Cardiolipin Biosynthesis CL(i-14:0/16:0/i-17:0/i-18:0) (PW321434)

Organism: Mus musculus
Category: Metabolic
Propagated by homology from PW237572

Description:
Cardiolipin (CL) is an important component of the inner mitochondrial membrane where it constitutes about 20% of the total lipid composition. It is essential for the optimal function of numerous enzymes that are involved in mitochondrial energy metabolism (Wikipedia). Cardiolipin biosynthesis occurs mainly in the mitochondria, but there also exists an alternative synthesis route for CDP-diacylglycerol that takes place in the endoplasmic reticulum. This second route may supplement this pathway. All membrane-localized enzymes are coloured dark green in the image. First, dihydroxyacetone phosphate (or glycerone phosphate) from glycolysis is used by the cytosolic enzyme glycerol-3-phosphate dehydrogenase [NAD(+)] to synthesize sn-glycerol 3-phosphate. Second, the mitochondrial outer membrane enzyme glycerol-3-phosphate acyltransferase esterifies an acyl-group to the sn-1 position of sn-glycerol 3-phosphate to form 1-acyl-sn-glycerol 3-phosphate (lysophosphatidic acid or LPA). Third, the enzyme 1-acyl-sn-glycerol-3-phosphate acyltransferase converts LPA into phosphatidic acid (PA or 1,2-diacyl-sn-glycerol 3-phosphate) by esterifying an acyl-group to the sn-2 position of the glycerol backbone. PA is then transferred to the inner mitochondrial membrane to continue cardiolipin synthesis. Fourth, magnesium-dependent phosphatidate cytidylyltransferase catalyzes the conversion of PA into CDP-diacylglycerol. Fifth, CDP-diacylglycerol--glycerol-3-phosphate 3-phosphatidyltransferase synthesizes phosphatidylglycerophosphate (PGP). Sixth, phosphatidylglycerophosphatase and protein-tyrosine phosphatase dephosphorylates PGP to form phosphatidylglycerol (PG). Last, cardiolipin synthase catalyzes the synthesis of cardiolipin by transferring a phosphatidyl group from a second CDP-diacylglycerol to PG. It requires a divalent metal cation cofactor.

Reactions among these elements:
1. Dihydroxyacetone phosphate + NADH => Glycerol 3-phosphate + NAD; catalysed by Glycerol-3-phosphate dehydrogenase [NAD(+)], cytoplasmic (Gpd1)
2. Isotetradecanoyl-CoA + Glycerol 3-phosphate => Coenzyme A + LysoPA(i-14:0/0:0); catalysed by Glycerol-3-phosphate acyltransferase

Proteins:
Glycerol-3-phosphate dehydrogenase [NAD(+)], cytoplasmic (Gpd1, P13707); Glycerol-3-phosphate dehydrogenase [NAD(+)], cytoplasmic (Gpd1, Q5DTS5); 1-Acyl-sn-glycerol-3-phosphate acyltransferase epsilon (Agpat5, Q9D1E8); 1-acyl-sn-glycerol-3-phosphate acyltransferase epsilon (Agpat5, Q8CGN6); Phosphatidate cytidylyltransferase 2 (Cds2, Q99L43); Phosphatidate cytidylyltransferase 2 (Cds2, Q6NSU1); CDP-diacylglycerol--glycerol-3-phosphate 3-phosphatidyltransferase, mitochondrial (Pgs1, Q8BHF7); CDP-diacylglycerol--glycerol-3-phosphate 3-phosphatidyltransferase, mitochondrial (Pgs1, Q8R4R7); Phosphatidylglycerophosphatase and protein-tyrosine phosphatase 1 (Ptpmt1, Q66GT5); Phosphatidylglycerophosphatase and protein-tyrosine phosphatase 1 (Ptpmt1, Q9D622); Glycerol-3-phosphate acyltransferase; Cardiolipin synthase

Genes in the diagram:
Gpam, Crls1

Metabolites:
CDP-DG(i-17:0/i-18:0); Coenzyme A; Cytidine monophosphate; Cytidine triphosphate; Dihydroxyacetone phosphate; Glycerol 3-phosphate; Hydrogen Ion; Isotetradecanoyl-CoA; LysoPA(i-14:0/0:0); NAD; NADH; PG(16:0/16:0); Phosphate; Pyrophosphate; Water